One subsystem of Path2Models BMID000000140467, a genome-scale metabolic model of Marinomonas mediterranea (strain ATCC 700492 / JCM 21426 / NBRC 103028 / MMB-1): 9 reactions and 12 genes.
The model assigns no subsystems; reactions are grouped by the KEGG pathway of their KEGG reaction, so a group may be only a fragment of its pathway. Arrows are two-way because the pipeline did not curate directions.

1. Hydrogen selenide:NADP+ oxidoreductase, EC 1.8.1.2, 1.8.1.9
   2 H(+) + 3 H2O + 3 NADP(+) + hydrogen selenide <=> 5 H(+) + selenous acid + 3 NADPH  (intracellular)
   Genes: Marme_2770

2. R09367
   H(+) + selenous acid + 4 glutathione <=> glutathione disulfide(2-) + 3 H2O + selenodiglutathione(2-)  (intracellular)

3. L-selenocysteine selenide-lyase (L-alanine-forming), EC 4.4.1.16
   H(+) + L-alanine zwitterion + an oxidized electron acceptor + hydrogen selenide <=> AH2 + L-selenocysteine zwitterion  (intracellular)
   Genes: Marme_1213 or Marme_4187

4. ATP:selenate adenylyltransferase, EC 2.7.7.4
   2 H(+) + selenic acid + ATP <=> 2 H(+) + diphosphate(3-) + adenosine 5'-phosphoselenate  (intracellular)
   Genes: Marme_1964 or Marme_1965 or MetaCyc_GCPW_2015_MONOMER or MetaCyc_GCPW_2016_MONOMER

5. Selenomethionine:tRNAMet ligase (AMP-forming), EC 6.1.1.10
   diphosphate(3-) + AMP + Sem-tRNA(Met) <=> L-selenomethionine + ATP + tRNA(Met)  (intracellular)
   Genes: Marme_2911

6. 5-methyltetrahydropteroyltri-L-glutamate:L-selenohomocysteine Se-methyltransferase, EC 2.1.1.13, 2.1.1.14
   5 H(+) + L-selenomethionine + tetrahydropteroyltri-L-glutamate(4-) <=> 5 H(+) + selenohomocysteine + 5-methyltetrahydropteroyltri-L-glutamate(4-)  (intracellular)
   Genes: Marme_1895 or Marme_1936

7. Selenocystathionine L-homocysteine-lyase (deaminating), EC 4.4.1.8
   2 H(+) + NH4(+) + pyruvate + selenohomocysteine <=> 2 H(+) + L-selenocystathionine + H2O  (intracellular)
   Genes: Marme_3314 or MetaCyc_GCPW_3401_MONOMER

8. Se-methyl-L-selenocysteine methaneselenol-lyase (deaminating; pyruvate-forming), EC 4.4.1.16
   H2O + Se-methyl-L-selenocysteine zwitterion <=> NH4(+) + pyruvate + methylselenol  (intracellular)
   Genes: Marme_1213 or Marme_4187

9. methaneselenol:NADP+ oxidoreductase, EC 1.8.1.9
   2 H2O + 2 NADP(+) + methylselenol <=> 2 H(+) + Methylselenic acid + 2 NADPH  (intracellular)
   Genes: Marme_2770

Genes: Marme_2770, Marme_2911, Marme_1213, Marme_4187, Marme_1964, Marme_1965, MetaCyc_GCPW_2015_MONOMER, MetaCyc_GCPW_2016_MONOMER, Marme_3314, MetaCyc_GCPW_3401_MONOMER, Marme_1895, Marme_1936

Subsystem: Selenocompound metabolism